Glycine, serine, alanine, and threonine metabolism in Streptococcus mutans SM1
Subsystem of AGORA2 Streptococcus mutans SM1, a genome-scale metabolic model of Streptococcus mutans SM1, version 2.01. It holds 13 reactions and 14 genes.

reaction | equation | compartment | EC | gene rule | PMID
ASPKi: aspartate kinase, irreversible | L-aspartate + ATP -> 4-Phospho-L-aspartate + ADP | cytosol | - | 857108.3.1157.peg | -
ASAD: aspartate-semialdehyde dehydrogenase | L-Aspartate 4-semialdehyde + NADP+ + phosphate <-> 4-Phospho-L-aspartate + H+ + NADPH | cytosol | 1.2.1.11 | 857108.3.802_2.peg | -
CHOLD: choline dehydrogenase | Choline + NAD+ -> betaine aldehyde + H+ + NADH | cytosol | 1.1.1.-, 1.1.1.1 | SMU98_RS04575 or SMU98_RS00990 | -
GCCb: glycine cleavage complex | S-Aminomethyldihydrolipoylprotein + 5,6,7,8-Tetrahydrofolate -> Dihydrolipolprotein + 5,10-Methylenetetrahydrofolate + Ammonium | cytosol | 2.1.2.10 | SMU98_RS02080 or WP_002307500.1 | -
GCCc: glycine-cleavage complex | Dihydrolipolprotein + NAD+ -> H+ + Lipoylprotein + NADH | cytosol | 1.8.1.4 | WP_002307163.1 | -
GHMT2r: Glycine Hydroxymethyltransferase, Reversible | L-serine + 5,6,7,8-Tetrahydrofolate <-> Glycine + H2O + 5,10-Methylenetetrahydrofolate | cytosol | 2.1.2.1 | 857108.3.632.peg | -
HSDx: homoserine dehydrogenase (NADH) | L-homoserine + NAD+ <-> L-Aspartate 4-semialdehyde + H+ + NADH | cytosol | 1.1.1.3 | 857108.3.823.peg | -
HSDy: homoserine dehydrogenase (NADPH) | L-homoserine + NADP+ <-> L-Aspartate 4-semialdehyde + H+ + NADPH | cytosol | 1.1.1.3 | 857108.3.823.peg | -
HSK: homoserine kinase | ATP + L-homoserine -> ADP + H+ + O-phosphonato-L-homoserine(2-) | cytosol | 2.7.1.39 | 857108.3.822_6.peg | -
THRS: Threonine Synthase | H2O + O-phosphonato-L-homoserine(2-) -> phosphate + L-threonine | cytosol | 4.2.3.1 | 857108.3.1464.peg | -
THRD_L: L-Threonine Deaminase | L-threonine -> 2-Oxobutanoate + Ammonium | cytosol | 4.3.1.19 | 857108.3.120_3.peg | -
PSERT: Phosphoserine Transaminase | 3-phosphonatooxypyruvate(3-) + L-glutamate -> 2-Oxoglutarate + O-Phospho-L-serine | cytosol | 2.6.1.52 | 857108.3.724_2.peg | -
PSP_L: Phosphoserine Phosphatase (L-Serine) | H2O + O-Phospho-L-serine -> phosphate + L-serine | cytosol | 3.1.3.3 | 857108.3.773_4.peg | -